coenzyme A biosynthesis II (eukaryotic) in an organism or community that the file does not name
Subsystem of C_beijerinckii_791 (DriesClose/Validation-PaRMMoSaHN), a genome-scale metabolic model of an organism or community that the file does not name. It holds 3 reactions and 3 genes.

1. N-[(R)-4'-Phosphopantothenoyl]-L-cysteine carboxy-lyase, EC 4.1.1.36
   H+ + (R)-4'-Phosphopantothenoyl-L-cysteine → CO2 + Phosphopantetheine  (cytosol)
   Genes: HFBJIN_06445

2. ATP:pantetheine-4'-phosphate adenylyltransferase, EC 2.7.7.3
   ATP + Phosphopantetheine ⇌ PPi + Dephospho-CoA  (cytosol)
   Genes: HFBJIN_06530

3. ATP:dephospho-CoA 3'-phosphotransferase, EC 2.7.1.24
   ATP + Dephospho-CoA → H+ + ADP + CoA  (cytosol)
   Genes: HFBJIN_04470